Pyrimidine catabolism in Lactobacillus iners LEAF 2052A d
Subsystem of AGORA2 Lactobacillus iners LEAF 2052A d, a genome-scale metabolic model of Lactobacillus iners LEAF 2052A d, version 2.01. It holds 9 reactions and 9 genes.
Reactions are grouped by the subsystem they have in other AGORA2 strains.

- cytosine + Water + proton → Ammonium + uracil in the cytoplasm. Cytosine Deaminase (EC 3.5.4.1), encoded by WP_006734924.1 or HMPREF9217_RS02675.
- hydrogenphosphate + Uridine ⇌ alpha-D-Ribose 1-phosphate + uracil in the cytoplasm. Pyrimidine-Nucleoside Phosphorylase (Uracil) (EC 2.4.2.2, 2.4.2.3), encoded by HMPREF9217_RS04665.
- cytosine + alpha-D-Ribose 1-phosphate ⇌ Cytidine + hydrogenphosphate in the cytoplasm. pyrimidine nucleoside phosphorylase cytosine (EC 2.4.2.2), encoded by HMPREF9217_RS04665.
- Cytidine + Water + proton → Ammonium + Uridine in the cytoplasm. Cytidine Deaminase (EC 3.5.4.5), encoded by WP_006735288.1 or HMPREF9217_RS06105.
- dCMP + Water + proton → dUMP + Ammonium in the cytoplasm. dCMP deaminase irreversible, encoded by HMPREF9217_RS04360.
- dCTP + 2 Water → dUMP + Ammonium + Diphosphate in the cytoplasm. dCTP aminohydrolase (dUMP-forming), encoded by WP_006735288.1.
- Deoxycytidine + Water + proton → Deoxyuridine + Ammonium in the cytoplasm. Deoxycytidine Deaminase (EC 3.5.4.5), encoded by WP_006735288.1 or HMPREF9217_RS06105.
- dUTP + Water → dUMP + proton + Diphosphate in the cytoplasm. DUTP Diphosphatase (EC 3.6.1.-, 3.6.1.23, 3.6.1.9), encoded by HMPREF9217_RS03595 or WP_006731269.1 or HMPREF9217_RS05760.
- 5-Methylcytosine + Water + proton → Ammonium + Thymine in the cytoplasm. 5-Methylcytosine aminohydrolase (EC 3.5.4.1), encoded by HMPREF9217_RS02675 or WP_006734924.1.

Genes: WP_006734924.1, HMPREF9217_RS02675, WP_006735288.1, HMPREF9217_RS06105, HMPREF9217_RS04360, HMPREF9217_RS03595, WP_006731269.1, HMPREF9217_RS05760, HMPREF9217_RS04665